tl1_transposed_filled_constrained (YahyaFarooqi/AntiGEM): Nucleotides and nucleic acids
Organism: Bacillus subtilis subsp. subtilis str. 168
4 reactions and 6 genes.
The model file names no subsystems; reactions are grouped by the subsystem or pathway that their identifiers have in BiGG, VMH, KEGG or MetaCyc, so a group may be only a fragment of its pathway.

1. Phosphoribosylformylglycinamidine synthase, EC 6.3.5.3
   ATP + N2-Formyl-N1-(5-phospho-D-ribosyl)glycinamide + L-Glutamine + H2O -> ADP + 2-(Formamido)-N1-(5-phospho-D-ribosyl)acetamidine + L-Glutamate + 2 H+ + Phosphate  (cytosol)
   Genes: purL and purQ and purS

2. Phosphoribosylaminoimidazole synthetase, EC 6.3.3.1
   ATP + 2-(Formamido)-N1-(5-phospho-D-ribosyl)acetamidine -> ADP + 5-amino-1-(5-phospho-D-ribosyl)imidazole + H+ + Phosphate  (cytosol)
   Genes: purM

3. 3  nucleotidase  3  AMP, EC 3.1.3.6
   3 AMP + H2O -> Adenosine + Phosphate  (cytosol)
   Genes: yfkN Closed in the default model.

4. Uridylate kinase (dUMP), EC 2.7.4.13, 2.7.4.4, 2.7.4.9
   ADP + DUDP -> ATP + DUMP  (cytosol)
   Genes: tmk

Genes: purM, purL, purQ, purS, yfkN, tmk